Phosphatidylcholine Biosynthesis PC(18:1(9Z)/22:1(13Z)) (SMP0070178, PW071194)

Organism: Mus musculus
Category: Metabolite Pathway / Metabolic
Propagated by homology from PW015311

Steps
1. Ethanolamine + Adenosine triphosphate => Adenosine diphosphate + Hydrogen Ion + O-Phosphoethanolamine; catalysed by Choline kinase alpha (Chka); EC 2.7.1.82
2. Cytidine triphosphate + O-Phosphoethanolamine => CDP-Ethanolamine + Pyrophosphate; catalysed by Ethanolamine-phosphate cytidylyltransferase (Pcyt2); EC 2.7.7.14
3. CDP-Ethanolamine + DG(18:1(9Z)/22:1(13Z)/0:0) => Cytidine monophosphate + PE(18:1(9Z)/22:1(13Z)); catalysed by Choline/ethanolaminephosphotransferase 1 (Cept1)
4. Transport: PE(18:1(9Z)/22:1(13Z)) [Endoplasmic Reticulum Membrane] => PE(18:1(9Z)/22:1(13Z)) [Mitochondrial membrane]
5. Transport: PE(18:1(9Z)/22:1(13Z)) [Mitochondrial Inner Membrane] => PE(18:1(9Z)/22:1(13Z)) [Mitochondrial membrane]
6. PE(18:1(9Z)/22:1(13Z)) + S-Adenosylmethionine => S-Adenosylhomocysteine + PE-NMe(18:1(9Z)/22:1(13Z)); catalysed by Phosphatidylethanolamine N-methyltransferase (Pemt)
7. PE-NMe(18:1(9Z)/22:1(13Z)) + S-Adenosylmethionine => PE-NMe2(18:1(9Z)/22:1(13Z)) + S-Adenosylhomocysteine; catalysed by Phosphatidylethanolamine N-methyltransferase (Pemt); EC 2.1.1.71
8. PE-NMe2(18:1(9Z)/22:1(13Z)) + S-Adenosylmethionine => S-Adenosylhomocysteine + PC(18:1(9Z)/22:1(13Z)); catalysed by Phosphatidylethanolamine N-methyltransferase (Pemt); EC 2.1.1.71
9. Transport: PC(18:1(9Z)/22:1(13Z)) [Endoplasmic Reticulum Membrane] => PC(18:1(9Z)/22:1(13Z)) [Mitochondrial membrane]
10. Choline + Adenosine triphosphate => Adenosine diphosphate + Phosphorylcholine; catalysed by Choline kinase alpha (Chka)
11. Cytidine triphosphate + Phosphorylcholine => CDP-Choline + Pyrophosphate; catalysed by Choline-phosphate cytidylyltransferase A (Pcyt1a); EC 2.7.7.15
12. CDP-Choline + DG(18:1(9Z)/22:1(13Z)/0:0) => Cytidine monophosphate + Hydrogen Ion + PC(18:1(9Z)/22:1(13Z)); catalysed by Choline/ethanolaminephosphotransferase 1 (Cept1)
13. PS(18:1(9Z)/22:1(13Z)) => PE(18:1(9Z)/22:1(13Z)) + Carbon dioxide; catalysed by Phosphatidylserine decarboxylase proenzyme, mitochondrial (Pisd)

Proteins
Choline-phosphate cytidylyltransferase A (Pcyt1a, P49586); Ethanolamine-phosphate cytidylyltransferase (Pcyt2, Q922E4); Choline kinase alpha (Chka, O54804); Choline/ethanolaminephosphotransferase 1 (Cept1, Q8BGS7); Phosphatidylethanolamine N-methyltransferase (Pemt, Q61907); Phosphatidylserine decarboxylase proenzyme, mitochondrial (Pisd, Q8BSF4)

Metabolites
Adenosine diphosphate; Adenosine triphosphate; CDP-Choline; CDP-Ethanolamine; Carbon dioxide; Choline; Cytidine monophosphate; Cytidine triphosphate; DG(18:1(9Z)/22:1(13Z)/0:0); Ethanolamine; Hydrogen Ion; O-Phosphoethanolamine; PC(18:1(9Z)/22:1(13Z)); PE(18:1(9Z)/22:1(13Z)); PE-NMe(18:1(9Z)/22:1(13Z)); PE-NMe2(18:1(9Z)/22:1(13Z)); PS(18:1(9Z)/22:1(13Z)); Phosphorylcholine; Pyrophosphate; S-Adenosylhomocysteine; S-Adenosylmethionine

Description
Phosphatidylcholines (PC) are a class of phospholipids that incorporate a phosphocholine headgroup into a diacylglycerol backbone. They are the most abundant phospholipid in eukaryotic cell membranes and has both structural and signalling roles. In eukaryotes, there exist two phosphatidylcholine biosynthesis pathways: the Kennedy pathway and the methylation pathway. The Kennedy pathway begins with the direct phosphorylation of free choline into phosphocholine followed by conversion into CDP-choline and subsequently phosphatidylcholine. It is the major synthesis route in animals. The methylation pathway involves the 3 successive methylations of phosphatidylethanolamine to form phosphatidylcholine. The first reaction of the Kennedy pathway involves the cytosol-localized enzyme choline/ethanolamine kinase catalyzing the conversion of choline into phosphocholine. Second, choline-phosphate cytidylyltransferase, localized to the endoplasmic reticulum membrane, catalyzes the conversion of phosphocholine to CDP-choline. Last, choline/ethanolaminephosphotransferase catalyzes phosphatidylcholine biosynthesis from CDP-choline. It requires either magnesium or manganese ions as cofactors. A parallel Kennedy pathway forms phosphatidylethanolamine from ethanolamine - the only difference being a different enzyme, ethanolamine-phosphate cytidylyltransferase, catalyzing the second step. Phosphatidylethanolamine is also synthesized from phosphatidylserine in the mitochondrial membrane by phosphatidylserine decarboxylase. Phosphatidylethanolamine funnels into the methylation pathway in which phosphatidylethanolamine N-methyltransferase (PEMT) then catalyzes three sequential N-methylation steps to convert phosphatidylethanolamine to phosphatidylcholine. PEMT uses S-adenosyl-L-methionine as a methyl donor.

References
PMID 15489334, PMID 21183079, PMID 19468303, PMID 15161093, PMID 12693553